One subsystem of kegg_model (ArnaudBelcour/kegg2bipartitegraph), a genome-scale metabolic model of an organism or community that the file does not name: 3 reactions and 6 genes.

1. UDP-N-acetyl-alpha-D-glucosamine hydro-lyase
   UDP-N-acetyl-alpha-D-glucosamine -> UDP-2-acetamido-4-dehydro-2,6-dideoxyglucose + H2O  (cytosol)
   Genes: K15912 or K24300 or K24336 or K28372

2. UDP-N-acetyl-alpha-D-quinovosamine:NADP+ 4-dehydrogenase
   UDP-2-acetamido-4-dehydro-2,6-dideoxyglucose + NADPH + H+ -> UDP-2-acetamido-2,6-dideoxy-alpha-D-glucose + NADP+  (cytosol)
   Genes: K24310 or K24311

3. UDP-N-acetyl-alpha-D-quinovosamine:NAD+ 4-dehydrogenase
   UDP-2-acetamido-4-dehydro-2,6-dideoxyglucose + NADH + H+ -> UDP-2-acetamido-2,6-dideoxy-alpha-D-glucose + NAD+  (cytosol)
   Genes: K24310

Genes: K24310, K24311, K15912, K24300, K24336, K28372

Subsystem: UDP-QuiNAc biosynthesis, UDP-GlcNAc => UDP-QuiNAc